# Oxidative phosphorylation - Serratia marcescens SM39
KEGG pathway smar00190
Organism: Serratia marcescens SM39 (Prokaryotes > Bacteria > Enterobacteria > Serratia)
Genes are placed on KEGG's reference pathway by orthology. The organism may not use every step.
Class: Metabolism > Energy metabolism

## Reactions
Succinate + Quinone => Fumarate + Hydroquinone. Quinone + Succinate <=> Hydroquinone + Fumarate (R02164, EC 1.3.5.1). Catalysed by succinate dehydrogenase flavoprotein subunit: sdhA (SM39_0680); succinate dehydrogenase iron-sulfur subunit: sdhB (SM39_0681); succinate dehydrogenase cytochrome b subunit: sdhC (SM39_0678); succinate dehydrogenase membrane anchor subunit: sdhD (SM39_0679); succinate dehydrogenase flavoprotein subunit: frdA (SM39_4698); succinate dehydrogenase iron-sulfur subunit: frdB (SM39_4697); succinate dehydrogenase subunit C: frdC (SM39_4696); succinate dehydrogenase subunit D: frdD (SM39_4695).
Ubiquinone + NADH + H+ => Ubiquinol + NAD+. Ubiquinone + NADH + H+ + 4 H+ <=> Ubiquinol + NAD+ + 4 H+ (R11945, EC 7.1.1.2). Catalysed by NADH-quinone oxidoreductase subunit A: nuoA (SM39_2902); NADH-quinone oxidoreductase subunit B: nuoB (SM39_2901); NADH-quinone oxidoreductase subunit E: nuoE (SM39_2899); NADH-quinone oxidoreductase subunit F: nuoF (SM39_2898); NADH-quinone oxidoreductase subunit G: nuoG (SM39_2897); NADH-quinone oxidoreductase subunit H: nuoH (SM39_2896); NADH-quinone oxidoreductase subunit I: nuoI (SM39_2895); NADH-quinone oxidoreductase subunit J: nuoJ (SM39_2894); NADH-quinone oxidoreductase subunit K: nuoK (SM39_2893); NADH-quinone oxidoreductase subunit L: nuoL (SM39_2892); NADH-quinone oxidoreductase subunit M: nuoM (SM39_2891); NADH-quinone oxidoreductase subunit N: nuoN (SM39_2890); NADH-quinone oxidoreductase subunit C/D: nuoC (SM39_2900).

## Other genes on the map
ndh (SM39_1397): NADH dehydrogenase [K03885; EC 1.6.5.9]
SM39_3122: putative pyridine nucleotide-disulphide oxidoreductase [K03885; EC 1.6.5.9]
cyoE (SM39_0392): protoheme IX farnesyltransferase [K02257; EC 2.5.1.141]
cyoD (SM39_0393): cytochrome o ubiquinol oxidase subunit IV [K02300]
cyoC (SM39_0394): cytochrome o ubiquinol oxidase subunit III [K02299]
cyoB (SM39_0395): cytochrome o ubiquinol oxidase subunit I [K02298; EC 7.1.1.3]
cyoA (SM39_0396): cytochrome o ubiquinol oxidase subunit II [K02297; EC 7.1.1.3]
cioA (SM39_2330): terminal oxidase subunit II [K00425; EC 7.1.1.7]
cydA (SM39_0687): cytochrome d terminal oxidase, subunit I [K00425; EC 7.1.1.7]
cioB (SM39_2331): terminal oxidase subunit II [K00426; EC 7.1.1.7]
cydB (SM39_0688): cytochrome d terminal oxidase, subunit II [K00426; EC 7.1.1.7]
SM39_0689: hypothetical protein [K00424; EC 7.1.1.7]
atpA (SM39_4474): F1 sector of membrane-bound ATP synthase, alpha subunit [K02111; EC 7.1.2.2, 7.2.2.1]
atpD (SM39_4472): F1 sector of membrane-bound ATP synthase, beta subunit [K02112; EC 7.1.2.2, 7.2.2.1]
atpG (SM39_4473): F1 sector of membrane-bound ATP synthase, gamma subunit [K02115]
atpH (SM39_4475): F1 sector of membrane-bound ATP synthase, delta subunit [K02113]
atpC (SM39_4471): F1 sector of membrane-bound ATP synthase, epsilon subunit [K02114]
atpB (SM39_4478): F0 sector of membrane-bound ATP synthase, subunit a [K02108]
atpF (SM39_4476): F0 sector of membrane-bound ATP synthase, subunit b [K02109]
atpE (SM39_4477): F0 sector of membrane-bound ATP synthase, subunit c [K02110]
ppa (SM39_4744): inorganic pyrophosphatase [K01507; EC 3.6.1.1]
SM39_1870: putative phosphoesterase [K15986; EC 3.6.1.1]
ppk (SM39_3151): polyphosphate kinase, component of RNA degradosome [K00937; EC 2.7.4.1]
SM39_1992: hypothetical protein [K22468; EC 2.7.4.34]

## Modules complete in this genome
Fumarate reductase, prokaryotes (M00150)
Cytochrome bd ubiquinol oxidase (M00153)
NADH:quinone oxidoreductase, prokaryotes (M00144)
Succinate dehydrogenase, prokaryotes (M00149)
Cytochrome o ubiquinol oxidase (M00417)
F-type ATPase, prokaryotes and chloroplasts (M00157)
